D-Glutamine and D-glutamate metabolism in Limosilactobacillus reuteri SD2112
Subsystem of Lactobacillus reuteri SD2112 (Tjmoutinho/Lactobacillus), a genome-scale metabolic model of Limosilactobacillus reuteri SD2112. It holds 3 reactions and 3 genes.
The model file names no subsystems; reactions are grouped by the subsystem or pathway that their identifiers have in BiGG, VMH, KEGG or MetaCyc, so a group may be only a fragment of its pathway.

1. glutamate racemase, EC 5.1.1.3
   L-Glutamate ⇌ D-Glutamate  (cytosol)
   Genes: 491077_._3_._peg_._1687 or 491077_._3_._peg_._807

2. UDP-N-acetylmuramoyl-L-alanine:D-glutamate ligase(ADP-forming), EC 6.3.2.9
   ATP + D-Glutamate + UDP-N-acetylmuramoyl-L-alanine → ADP + Phosphate + H+ + UDP-N-acetylmuramoyl-L-alanyl-D-glutamate  (cytosol)
   Genes: 491077_._3_._peg_._786

3. UDP-N-acetylmuramate:L-alanine ligase (ADP-forming), EC 6.3.2.8
   ATP + L-Alanine + UDP-MurNAc → ADP + Phosphate + H+ + UDP-N-acetylmuramoyl-L-alanine  (cytosol)

Genes: 491077_._3_._peg_._786, 491077_._3_._peg_._1687, 491077_._3_._peg_._807